AGORA2 Streptococcus mutans TCI 222: O-glycan degradation
Organism: Streptococcus mutans TCI 222
5 reactions and 2 genes.

1. GD1b synthase
   CMP-N-acetyl-beta-neuraminate(2-) + ganglioside GM1 <-> CMP + GD1b + H+  (cytosol)
   Genes: KA9_RS0102585

2. GD2 synthase
   N-Acetyl-D-galactosaminyl-1,4-beta-N-acetylneuraminyl-2,3-alpha-D- galactosyl-1,4-beta-D-glucosylceramide + CMP-N-acetyl-beta-neuraminate(2-) <-> CMP + GD2 + H+  (cytosol)
   Genes: KA9_RS0102585

3. GQ1 synthase
   CMP-N-acetyl-beta-neuraminate(2-) + GT1a <-> CMP + GQ1 + H+  (cytosol)
   Genes: KA9_RS0102585

4. GT1b synthase
   CMP-N-acetyl-beta-neuraminate(2-) + N-acetylneuraminosyl-D-galactosyl-N-acetyl-D-galactosaminyl-(N-acetylneuraminosyl)-D-galactosyl-D-glucosylceramide dianion <-> CMP + GT1b + H+  (cytosol)
   Genes: KA9_RS0102585

5. Sialidase, Cytosol (Neu2)
   GT1b + H2O -> N-acetylneuraminate + GD1b  (cytosol)
   Genes: KA9_RS0104330
   MetaNetX MNXR85310